A KEGG organism pathway
Organism: Acinetobacter baumannii AB5075-UW (Prokaryotes > Bacteria > other Gammaproteobacteria > Acinetobacter)
Derived from the reference map by orthology, which does not show that the pathway is active here.

[Reaction sequence 1]
1) Acetyl-CoA + Oxaloacetate <=> Citrate. Citrate + CoA <=> Acetyl-CoA + H2O + Oxaloacetate (R00351, EC 2.3.3.1, 2.3.3.5). Catalysed by citrate synthase: gltA (ABUW_0867); 2-methylcitrate synthase: prpC (ABUW_3807).
2) Citrate <=> Isocitrate. Citrate <=> cis-Aconitate + H2O (R01325, EC 4.2.1.3). Catalysed by aconitate hydratase 2 / 2-methylisocitrate dehydratase: acnB (ABUW_1593); aconitate hydratase A / 2-methylisocitrate dehydratase: acnA (ABUW_3346). Then: Isocitrate <=> cis-Aconitate + H2O (R01900, EC 4.2.1.3). Catalysed by aconitate hydratase 2 / 2-methylisocitrate dehydratase: acnB; aconitate hydratase A / 2-methylisocitrate dehydratase: acnA. Alternatively: Citrate <=> Isocitrate (R01324, EC 4.2.1.3). Catalysed by aconitate hydratase 2 / 2-methylisocitrate dehydratase: acnB; aconitate hydratase A / 2-methylisocitrate dehydratase: acnA.
3) Isocitrate => 2-Oxoglutarate. Isocitrate + NADP+ <=> Oxalosuccinate + NADPH + H+ (R01899, EC 1.1.1.42). Catalysed by isocitrate dehydrogenase: idh (ABUW_1072), icd (ABUW_1074). Then: Oxalosuccinate <=> 2-Oxoglutarate + CO2 (R00268, EC 1.1.1.42). Catalysed by isocitrate dehydrogenase: idh, icd. Alternatively: Isocitrate + NADP+ <=> 2-Oxoglutarate + CO2 + NADPH + H+ (R00267, EC 1.1.1.42). Catalysed by isocitrate dehydrogenase: idh, icd.
4) 2-Oxoglutarate + Enzyme N6-(lipoyl)lysine => [Dihydrolipoyllysine-residue succinyltransferase] S-succinyldihydrolipoyllysine. 2-Oxoglutarate + Thiamin diphosphate <=> 3-Carboxy-1-hydroxypropyl-ThPP + CO2 (R00621, EC 1.2.4.2). Catalysed by 2-oxoglutarate dehydrogenase E1 component: sucA (ABUW_0872). Then: 3-Carboxy-1-hydroxypropyl-ThPP + Enzyme N6-(lipoyl)lysine <=> [Dihydrolipoyllysine-residue succinyltransferase] S-succinyldihydrolipoyllysine + Thiamin diphosphate (R03316, EC 1.2.4.2). Catalysed by 2-oxoglutarate dehydrogenase E1 component: sucA. Alternatively: 2-Oxoglutarate + Enzyme N6-(lipoyl)lysine <=> [Dihydrolipoyllysine-residue succinyltransferase] S-succinyldihydrolipoyllysine + CO2 (R01700, EC 1.2.4.2). Catalysed by 2-oxoglutarate dehydrogenase E1 component: sucA.
5) [Dihydrolipoyllysine-residue succinyltransferase] S-succinyldihydrolipoyllysine <=> Succinyl-CoA + Enzyme N6-(dihydrolipoyl)lysine. Succinyl-CoA + Enzyme N6-(dihydrolipoyl)lysine <=> CoA + [Dihydrolipoyllysine-residue succinyltransferase] S-succinyldihydrolipoyllysine (R02570, EC 2.3.1.61). Catalysed by 2-oxoglutarate dehydrogenase E2 component (dihydrolipoamide succinyltransferase): sucB (ABUW_0873).
6) Enzyme N6-(dihydrolipoyl)lysine <=> Enzyme N6-(lipoyl)lysine. Enzyme N6-(dihydrolipoyl)lysine + NAD+ <=> Enzyme N6-(lipoyl)lysine + NADH + H+ (R07618, EC 1.8.1.4). Catalysed by dihydrolipoyl dehydrogenase: ABUW_0513, lpdA1 (ABUW_0874), lpdA2 (ABUW_2128).
7) Succinyl-CoA <=> Succinate. ATP + Succinate + CoA <=> ADP + Orthophosphate + Succinyl-CoA (R00405, EC 6.2.1.5). Catalysed by succinyl-CoA synthetase alpha subunit: sucD (ABUW_0876); succinyl-CoA synthetase beta subunit: sucC (ABUW_0875). Alternatively: Succinyl-CoA + Acetate <=> Acetyl-CoA + Succinate (R10343, EC 2.8.3.18). Catalysed by succinyl-CoA:acetate CoA-transferase: ABUW_0255.
8) Succinate <=> Fumarate. Quinone + Succinate <=> Hydroquinone + Fumarate (R02164, EC 1.3.5.1). Catalysed by succinate dehydrogenase flavoprotein subunit: sdhA (ABUW_0870); succinate dehydrogenase iron-sulfur subunit: sdhB (ABUW_0871); succinate dehydrogenase cytochrome b subunit: sdhC (ABUW_0868); succinate dehydrogenase membrane anchor subunit: sdhD (ABUW_0869).
9) Fumarate <=> (S)-Malate. (S)-Malate <=> Fumarate + H2O (R01082, EC 4.2.1.2). Catalysed by fumarate hydratase, class I: fumA (ABUW_3397); fumarate hydratase, class II: fumC (ABUW_1722).
10) (S)-Malate => Oxaloacetate. (S)-Malate + NAD+ <=> Oxaloacetate + NADH + H+ (R00342, EC 1.1.1.37). Catalysed by malate dehydrogenase: mdh (ABUW_0467). Alternatively: (S)-Malate + Quinone <=> Oxaloacetate + Hydroquinone (R00361, EC 1.1.5.4). Catalysed by malate dehydrogenase (quinone): mqo (ABUW_2973).

[Reaction sequence 2]
1) Pyruvate + Thiamin diphosphate => 2-(alpha-Hydroxyethyl)thiamine diphosphate. Pyruvate + Thiamin diphosphate <=> 2-(alpha-Hydroxyethyl)thiamine diphosphate + CO2 (R00014, EC 1.2.4.1). Catalysed by pyruvate dehydrogenase E1 component: aceE (ABUW_0155).
2) 2-(alpha-Hydroxyethyl)thiamine diphosphate + Enzyme N6-(lipoyl)lysine <=> [Dihydrolipoyllysine-residue acetyltransferase] S-acetyldihydrolipoyllysine + Thiamin diphosphate (R03270, EC 1.2.4.1). Catalysed by pyruvate dehydrogenase E1 component: aceE.
3) [Dihydrolipoyllysine-residue acetyltransferase] S-acetyldihydrolipoyllysine <=> Acetyl-CoA + Enzyme N6-(dihydrolipoyl)lysine. Acetyl-CoA + Enzyme N6-(dihydrolipoyl)lysine <=> CoA + [Dihydrolipoyllysine-residue acetyltransferase] S-acetyldihydrolipoyllysine (R02569, EC 2.3.1.12). Catalysed by pyruvate dehydrogenase E2 component (dihydrolipoyllysine-residue acetyltransferase): aceF (ABUW_0156), acoC (ABUW_2129).
Alternative to steps 1-3: Pyruvate => Acetyl-CoA. Pyruvate + CoA + NAD+ <=> Acetyl-CoA + CO2 + NADH + H+ (R00209, EC 1.2.1.104). Catalysed by pyruvate dehydrogenase E1 component: aceE; dihydrolipoyl dehydrogenase: ABUW_0513, lpdA1, lpdA2; pyruvate dehydrogenase E2 component (dihydrolipoyllysine-residue acetyltransferase): aceF, acoC.
4) Enzyme N6-(dihydrolipoyl)lysine <=> Enzyme N6-(lipoyl)lysine. Reaction R07618 (ABUW_0513, lpdA1, lpdA2), as in step 6 of reaction sequence 1.

[Further reactions]
Oxaloacetate => Phosphoenolpyruvate. GTP + Oxaloacetate <=> GDP + Phosphoenolpyruvate + CO2 (R00431, EC 4.1.1.32). Catalysed by phosphoenolpyruvate carboxykinase (GTP): pckG (ABUW_0913).
Oxaloacetate => Phosphoenolpyruvate. ITP + Oxaloacetate <=> IDP + Phosphoenolpyruvate + CO2 (R00726, EC 4.1.1.32). Catalysed by phosphoenolpyruvate carboxykinase (GTP): pckG.

This pathway is Citrate cycle (TCA cycle) - Acinetobacter baumannii AB5075-UW.
KEGG pathway aban00020
Class: Metabolism > Carbohydrate metabolism

[Modules complete in this genome]
Citrate cycle, first carbon oxidation, oxaloacetate => 2-oxoglutarate (M00010)
Citrate cycle, second carbon oxidation, 2-oxoglutarate => oxaloacetate (M00011)
Gluconeogenesis, oxaloacetate => fructose-6P (M00003)
Citrate cycle (TCA cycle, Krebs cycle) (M00009)
Pyruvate oxidation, pyruvate => acetyl-CoA (M00307)
Methylcitrate cycle (M00982)
